One subsystem of Alcanivorax-pacificus (paromita98/RECONSTRUCTION-OF-GENOME-SCALE-METABOLIC-MODEL), a genome-scale metabolic model of Isoalcanivorax pacificus: 8 reactions and 1 gene.

1. Biphenyl-2,3-diol:oxygen 1,2-oxidoreductase (decyclizing), EC 1.13.11.39
   O2 + 3-Phenylcatechol -> H+ + 2,6-Dioxo-6-phenylhexa-3-enoate  (cytosol)

2. 2,3-Dihydroxy-4'-chlorobiphenyl:oxygen 1,2-oxidoreductase (decyclizing), EC 1.13.11.39
   O2 + 2,3-Dihydroxy-4'-chlorobiphenyl -> H+ + 2-Hydroxy-6-oxo-6-(4'-chlorophenyl)-hexa-2,4-dienoate  (cytosol)

3. biphenyl,NADH:oxygen oxidoreductase (2,3-hydroxylating), EC 1.14.12.18
   H+ + O2 + NADH + 4-Chlorobiphenyl -> NAD + cis-2,3-Dihydro-2,3-dihydroxy-4'-chlorobiphenyl  (cytosol)
   Genes: NZ_CP004387_1_2558552_2559778

4. rxn03574, EC 1.14.12.18
   H+ + O2 + NADPH + 4-Chlorobiphenyl -> NADP + cis-2,3-Dihydro-2,3-dihydroxy-4'-chlorobiphenyl  (cytosol)
   Genes: NZ_CP004387_1_2558552_2559778

5. biphenyl,NADH2:oxygen oxidoreductase (2,3-hydroxylating), EC 1.14.12.18
   H+ + O2 + NADH + Biphenyl -> NAD + cis-2,3-Dihydro-2,3-dihydroxybiphenyl  (cytosol)
   Genes: NZ_CP004387_1_2558552_2559778

6. biphenyl,NADH:oxygen oxidoreductase (2,3-hydroxylating), EC 1.14.12.18
   H+ + O2 + NADPH + Biphenyl -> NADP + cis-2,3-Dihydro-2,3-dihydroxybiphenyl  (cytosol)
   Genes: NZ_CP004387_1_2558552_2559778

7. rxn03715, EC 1.13.11.39
   O2 + 2'-Aminobiphenyl-2,3-diol -> H+ + 2-Hydroxy-6-oxo-(2'-aminophenyl)-hexa-2,4-dienoate  (cytosol)

8. 3-chlorocatechol:oxygen 1,2-oxidoreductase (decyclizing), EC 1.13.11.39
   O2 + 3-Chlorocatechol -> H+ + 3-Chloro-2-hydroxymuconic semialdehyde  (cytosol)

Subsystem: diphenyl ethers degradation